Membrane Lipid Metabolism in an organism or community that the file does not name
Subsystem of SRR9219936.asm1 (Gibbons-Lab/2021_microbiome_course_data), a genome-scale metabolic model of an organism or community that the file does not name. It holds 57 reactions and 25 genes.
The model file names no subsystems; reactions are grouped by the subsystem or pathway that their identifiers have in BiGG, VMH, KEGG or MetaCyc, so a group may be only a fragment of its pathway.

reaction | equation | compartment | EC | gene rule | PMID
ACOAD8f: Acyl-CoA dehydrogenase (octadecanoyl-CoA) | FAD + Stearoyl-CoA (n-C18:0CoA) <=> FADH2 + Trans-Octadec-2-enoyl-CoA | cytosol | - | k141_1209_106 or k141_743_38 | -
CTECOAI8: 3-cis-2-trans-enoyl-CoA isomerase | Octadecenoyl-CoA (n-C18:1CoA) <=> Trans-Octadec-2-enoyl-CoA | cytosol | 5.3.3.8 | k141_1209_103 or k141_1513_24 or k141_1513_25 or k141_654_75 or k141_781_65 | -
ECOAH8: 3-hydroxyacyl-CoA dehydratase (3-hydroxyoctadecanoyl-CoA) | (S)-3-Hydroxyoctadecanoyl-CoA <=> H2O + Trans-Octadec-2-enoyl-CoA | cytosol | 4.2.1.134, 4.2.1.17 | k141_1209_103 or k141_1488_36 or k141_1513_24 or k141_1513_25 or k141_654_75 or k141_781_65 | -
CTECOAI6: 3-cis-2-trans-enoyl-CoA isomerase | Tetradecenoyl-CoA (n-C14:1CoA) <=> Trans-Tetradec-2-enoyl-CoA | cytosol | 5.3.3.8 | k141_1209_103 or k141_1513_24 or k141_1513_25 or k141_654_75 or k141_781_65 | -
ACOAD6f: Acyl-CoA dehydrogenase (tetradecanoyl-CoA) | FAD + Tetradecanoyl-CoA (n-C14:0CoA) <=> FADH2 + Trans-Tetradec-2-enoyl-CoA | cytosol | 1.3.3.6, 1.3.8.7, 1.3.8.8, 1.3.8.9, 1.3.99.-, 1.3.99.3 | k141_1209_106 or k141_743_38 | -
ECOAH6: 3-hydroxyacyl-CoA dehydratase (3-hydroxytetradecanoyl-CoA) | (S)-3-Hydroxytetradecanoyl-CoA <=> H2O + Trans-Tetradec-2-enoyl-CoA | cytosol | 4.2.1.17, 4.2.1.74 | k141_1209_103 or k141_1488_36 or k141_1513_24 or k141_1513_25 or k141_1513_26 or k141_654_75 or k141_781_65 | -
CTECOAI7: 3-cis-2-trans-enoyl-CoA isomerase | Hexadecenoyl-CoA (n-C16:1CoA) <=> Trans-Hexadec-2-enoyl-CoA | cytosol | 5.3.3.8 | k141_1209_103 or k141_1513_24 or k141_1513_25 or k141_654_75 or k141_781_65 | -
ACOAD7f: Acyl-CoA dehydrogenase (hexadecanoyl-CoA) | FAD + Palmitoyl-CoA (n-C16:0CoA) <=> FADH2 + Trans-Hexadec-2-enoyl-CoA | cytosol | 1.3.3.6, 1.3.8.7, 1.3.8.8, 1.3.8.9, 1.3.99.-, 1.3.99.3 | k141_1209_106 or k141_743_38 | -
ECOAH7: 3-hydroxyacyl-CoA dehydratase (3-hydroxyhexadecanoyl-CoA) | (S)-3-Hydroxyhexadecanoyl-CoA <=> H2O + Trans-Hexadec-2-enoyl-CoA | cytosol | 4.2.1.17, 4.2.1.74 | k141_1209_103 or k141_1488_36 or k141_1513_24 or k141_1513_25 or k141_654_75 or k141_781_65 | -
ACACT10: 3-ketoacyl-CoA thiolase | 3-Oxododecanoyl-CoA + CoA => Acetyl-CoA + Decanoyl-CoA (n-C10:0CoA) | cytosol | - | k141_1033_125 or k141_1488_35 or k141_654_74 | -
ACACT1r: Acetyl-CoA C-acetyltransferase | 2 Acetyl-CoA <=> Acetoacetyl-CoA + CoA | cytosol | 2.3.1.9 | k141_1033_125 or k141_1488_35 or k141_1513_28 or k141_1897_10 or k141_654_74 | -
HACD1: 3-hydroxyacyl-CoA dehydrogenase (acetoacetyl-CoA) | Acetoacetyl-CoA + H+ + NADH <=> (S)-3-Hydroxybutanoyl-CoA + NAD+ | cytosol | 1.1.1.35 | k141_1488_36 or k141_1513_26 or k141_654_75 | -
ECOAH1: 3-hydroxyacyl-CoA dehydratase (3-hydroxybutanoyl-CoA) | (S)-3-Hydroxybutanoyl-CoA <=> Crotonoyl-CoA + H2O | cytosol | 4.2.1.150, 4.2.1.17, 4.2.1.55 | k141_1209_103 or k141_1488_36 or k141_1513_24 or k141_1513_25 or k141_654_75 or k141_781_65 | -
ACOAD1fr: Acyl-CoA dehydrogenase (butanoyl-CoA) | Crotonoyl-CoA + FADH2 => Butanoyl-CoA + FAD | cytosol | - | k141_1625_103 or k141_1625_99 | -
ACACT2r: Acetyl-CoA C-acyltransferase (butanoyl-CoA) (r) | Acetyl-CoA + Butanoyl-CoA <=> 3-Oxohexanoyl-CoA + CoA | cytosol | 2.3.1.16, 2.3.1.9 | k141_1033_125 or k141_1488_35 or k141_1897_10 or k141_654_74 | -
ACACT11: 3-ketoacyl-CoA thiolase | 3-Oxohexanoyl-CoA + CoA => Acetyl-CoA + Butanoyl-CoA | cytosol | - | k141_1033_125 or k141_1488_35 or k141_654_74 | -
ACACT3r: Acetyl-CoA C-acyltransferase (hexanoyl-CoA) (r) | Acetyl-CoA + Hexanoyl-CoA (n-C6:0CoA) <=> 3-Oxooctanoyl-CoA + CoA | cytosol | 2.3.1.9 | k141_1033_125 or k141_1488_35 or k141_1897_10 or k141_654_74 | -
ACACT8: 3-ketoacyl-CoA thiolase | 3-Oxooctanoyl-CoA + CoA => Acetyl-CoA + Hexanoyl-CoA (n-C6:0CoA) | cytosol | - | k141_1033_125 or k141_1488_35 or k141_654_74 | -
ACACT4r: Acetyl-CoA C-acyltransferase (octanoyl-CoA) (r) | Acetyl-CoA + Octanoyl-CoA (n-C8:0CoA) <=> 3-Oxodecanoyl-CoA + CoA | cytosol | 2.3.1.16, 2.3.1.9 | k141_1033_125 or k141_1488_35 or k141_1897_10 or k141_654_74 | -
ACACT13: 3-ketoacyl-CoA thiolase | 3-Oxodecanoyl-CoA + CoA => Acetyl-CoA + Octanoyl-CoA (n-C8:0CoA) | cytosol | - | k141_1033_125 or k141_1488_35 or k141_654_74 | -
ACACT5r: Acetyl-CoA C-acyltransferase (decanoyl-CoA) (r) | Acetyl-CoA + Decanoyl-CoA (n-C10:0CoA) <=> 3-Oxododecanoyl-CoA + CoA | cytosol | 2.3.1.9 | k141_1033_125 or k141_1488_35 or k141_1897_10 or k141_654_74 | -
HACD5: 3-hydroxyacyl-CoA dehydrogenase (3-oxododecanoyl-CoA) | 3-Oxododecanoyl-CoA + H+ + NADH <=> (S)-3-Hydroxydodecanoyl-CoA + NAD+ | cytosol | 1.1.1.211, 1.1.1.35 | k141_1488_36 or k141_1513_26 or k141_654_75 | -
ECOAH5: 3-hydroxyacyl-CoA dehydratase (3-hydroxydodecanoyl-CoA) | (S)-3-Hydroxydodecanoyl-CoA <=> Trans-Dodec-2-enoyl-CoA + H2O | cytosol | 4.2.1.17, 4.2.1.74 | k141_1209_103 or k141_1488_36 or k141_1513_24 or k141_1513_25 or k141_1513_26 or k141_654_75 or k141_781_65 | -
ACOAD5f: Acyl-CoA dehydrogenase (dodecanoyl-CoA) | Dodecanoyl-CoA (n-C12:0CoA) + FAD <=> Trans-Dodec-2-enoyl-CoA + FADH2 | cytosol | 1.3.3.6, 1.3.8.7, 1.3.8.8, 1.3.99.-, 1.3.99.3 | k141_1209_106 or k141_743_38 | -
HACD5i: 3-hydroxyacyl-CoA dehydrogenase (3-oxododecanoyl-CoA) | (S)-3-Hydroxydodecanoyl-CoA + NAD+ => 3-Oxododecanoyl-CoA + H+ + NADH | cytosol | 1.1.1.211, 1.1.1.35 | k141_1488_36 or k141_654_75 or k141_936_39 | -
ACACT6r: Acetyl-CoA C-acyltransferase (dodecanoyl-CoA) (r) | Acetyl-CoA + Dodecanoyl-CoA (n-C12:0CoA) <=> 3-Oxotetradecanoyl-CoA + CoA | cytosol | 2.3.1.16, 2.3.1.9 | k141_1033_125 or k141_1488_35 or k141_1897_10 or k141_654_74 | -
ACACT9: 3-ketoacyl-CoA thiolase | 3-Oxotetradecanoyl-CoA + CoA => Acetyl-CoA + Dodecanoyl-CoA (n-C12:0CoA) | cytosol | - | k141_1033_125 or k141_1488_35 or k141_654_74 | -
ACACT7r: Acetyl-CoA C-acyltransferase (tetradecanoyl-CoA) (r) | Acetyl-CoA + Tetradecanoyl-CoA (n-C14:0CoA) <=> 3-Oxohexadecanoyl-CoA + CoA | cytosol | 2.3.1.155, 2.3.1.16, 2.3.1.9 | k141_1033_125 or k141_1488_35 or k141_1897_10 or k141_654_74 | -
ACACT12: 3-ketoacyl-CoA thiolase | 3-Oxohexadecanoyl-CoA + CoA => Acetyl-CoA + Tetradecanoyl-CoA (n-C14:0CoA) | cytosol | - | k141_1033_125 or k141_1488_35 or k141_654_74 | -
ACACT8r: Acetyl-CoA acyltransferase (hexadecanoyl-CoA), (r) | 3-Oxooctadecanoyl-CoA + CoA <=> Acetyl-CoA + Palmitoyl-CoA (n-C16:0CoA) | cytosol | - | k141_1033_125 or k141_1488_35 or k141_1897_10 or k141_654_74 | -
ACCOAC: Acetyl-CoA carboxylase | Acetyl-CoA + ATP + Bicarbonate => ADP + H+ + Malonyl CoA + Phosphate | cytosol | 6.4.1.2 | k141_1209_248 or k141_1488_60 or k141_1511_40 or k141_1511_41 or (k141_1209_248 and k141_1511_41) or (k141_1488_60 and k141_1511_41) or (k141_1511_40 and k141_1511_41) or (k141_1209_248 and k141_1488_60 and k141_1511_40 and k141_1511_41) | -
MCOATA: Malonyl-CoA-ACP transacylase | Acyl carrier protein + Malonyl CoA <=> CoA + Malonyl-[acyl-carrier protein] | cytosol | 2.3.1.-, 2.3.1.0, 2.3.1.39, 2.3.1.85, 2.3.1.86 | k141_539_49 or k141_652_20 or (k141_539_47 and k141_539_49) | -
ACOXT: Acetyl-CoA:oxalate CoA-transferase | Acetyl-CoA + Oxalate <=> Acetate + Oxalyl-CoA | cytosol | - | k141_1488_22 | -
VCACT: Acetyl-CoA C-acyltransferase (3-oxovaleryl-CoA) | Acetyl-CoA + Propanoyl-CoA <=> 3-Ocopentanoyl-CoA + CoA | cytosol | - | k141_1033_125 or k141_1897_10 or k141_654_74 | -
HVCD: 3-hydroxyacyl-CoA dehydrogenase (3-hydroxyacyl-CoA dehydrogenase (3-oxovaleryl-CoA)) | 3-Ocopentanoyl-CoA + H+ + NADH <=> 3-Hydroxypentoyl-CoA + NAD+ | cytosol | - | k141_1513_26 or k141_654_75 or k141_936_39 | -
VECOAH: 3-hydroxyacyl-CoA dehydratase (3-hydroxypentanoyl-CoA) | 3-Hydroxypentoyl-CoA <=> H2O + Pent-2-enoyl-CoA | cytosol | - | k141_1209_103 or k141_1513_24 or k141_1513_25 or k141_654_75 or k141_781_65 | -
HACD7: 3-hydroxyacyl-CoA dehydrogenase (3-oxohexadecanoyl-CoA) | 3-Oxohexadecanoyl-CoA + H+ + NADH <=> (S)-3-Hydroxyhexadecanoyl-CoA + NAD+ | cytosol | 1.1.1.211, 1.1.1.35 | k141_1488_36 or k141_1513_26 or k141_654_75 | -
HACD7i: 3-hydroxyacyl-CoA dehydrogenase (3-oxohexadecanoyl-CoA) | (S)-3-Hydroxyhexadecanoyl-CoA + NAD+ => 3-Oxohexadecanoyl-CoA + H+ + NADH | cytosol | 1.1.1.211, 1.1.1.35 | k141_1488_36 or k141_654_75 or k141_936_39 | -
HACD6: 3-hydroxyacyl-CoA dehydrogenase (3-oxotetradecanoyl-CoA) | 3-Oxotetradecanoyl-CoA + H+ + NADH <=> (S)-3-Hydroxytetradecanoyl-CoA + NAD+ | cytosol | 1.1.1.211, 1.1.1.35 | k141_1488_36 or k141_1513_26 or k141_654_75 | -
HACD6i: 3-hydroxyacyl-CoA dehydrogenase (3-oxotetradecanoyl-CoA) | (S)-3-Hydroxytetradecanoyl-CoA + NAD+ => 3-Oxotetradecanoyl-CoA + H+ + NADH | cytosol | 1.1.1.211, 1.1.1.35 | k141_1488_36 or k141_654_75 or k141_936_39 | -
ACOAD3f: Acyl-CoA dehydrogenase (octanoyl-CoA) | FAD + Octanoyl-CoA (n-C8:0CoA) <=> FADH2 + Trans-Oct-2-enoyl-CoA | cytosol | 1.3.3.6, 1.3.8.7, 1.3.8.8, 1.3.99.-, 1.3.99.3 | k141_1209_106 or k141_743_38 | -
ECOAH3: 3-hydroxyacyl-CoA dehydratase (3-hydroxyoctanoyl-CoA) | (S)-3-Hydroxyoctanoyl-CoA <=> H2O + Trans-Oct-2-enoyl-CoA | cytosol | 4.2.1.17, 4.2.1.74 | k141_1209_103 or k141_1488_36 or k141_1513_24 or k141_1513_25 or k141_1513_26 or k141_654_75 or k141_781_65 | -
HACD4: 3-hydroxyacyl-CoA dehydrogenase (3-oxodecanoyl-CoA) | 3-Oxodecanoyl-CoA + H+ + NADH <=> (S)-3-Hydroxydecanoyl-CoA + NAD+ | cytosol | 1.1.1.211, 1.1.1.35 | k141_1488_36 or k141_1513_26 or k141_654_75 | -
ECOAH4: 3-hydroxyacyl-CoA dehydratase (3-hydroxydecanoyl-CoA) | (S)-3-Hydroxydecanoyl-CoA <=> Trans-Dec-2-enoyl-CoA + H2O | cytosol | 4.2.1.17, 4.2.1.74 | k141_1209_103 or k141_1488_36 or k141_1513_24 or k141_1513_25 or k141_1513_26 or k141_654_75 or k141_781_65 | -
ACOAD4f: Acyl-CoA dehydrogenase (decanoyl-CoA) | Decanoyl-CoA (n-C10:0CoA) + FAD <=> Trans-Dec-2-enoyl-CoA + FADH2 | cytosol | 1.3.99.3 | k141_1209_106 or k141_743_38 | -
HACD4i: 3-hydroxyacyl-CoA dehydrogenase (3-oxodecanoyl-CoA) | (S)-3-Hydroxydecanoyl-CoA + NAD+ => 3-Oxodecanoyl-CoA + H+ + NADH | cytosol | 1.1.1.211, 1.1.1.35 | k141_1488_36 or k141_654_75 or k141_936_39 | -
ACOAD2f: Acyl-CoA dehydrogenase (hexanoyl-CoA) | FAD + Hexanoyl-CoA (n-C6:0CoA) <=> FADH2 + Trans-Hex-2-enoyl-CoA | cytosol | 1.3.99.3 | k141_1209_106 or k141_743_38 | -
ECOAH2: 3-hydroxyacyl-CoA dehydratase (3-hydroxyhexanoyl-CoA) | (S)-3-Hydroxyhexanoyl-CoA <=> H2O + Trans-Hex-2-enoyl-CoA | cytosol | 4.2.1.17, 4.2.1.74 | k141_1209_103 or k141_1488_36 or k141_1513_24 or k141_1513_25 or k141_1513_26 or k141_654_75 or k141_781_65 | -
HACD3: 3-hydroxyacyl-CoA dehydrogenase (3-oxooctanoyl-CoA) | 3-Oxooctanoyl-CoA + H+ + NADH <=> (S)-3-Hydroxyoctanoyl-CoA + NAD+ | cytosol | 1.1.1.211, 1.1.1.35 | k141_1488_36 or k141_1513_26 or k141_654_75 | -
HACD3i: 3-hydroxyacyl-CoA dehydrogenase (3-oxooctanoyl-CoA) | (S)-3-Hydroxyoctanoyl-CoA + NAD+ => 3-Oxooctanoyl-CoA + H+ + NADH | cytosol | 1.1.1.211, 1.1.1.35 | k141_1488_36 or k141_654_75 or k141_936_39 | -
ACOAD1f: Acyl-CoA dehydrogenase (butanoyl-CoA) | Butanoyl-CoA + FAD => Crotonoyl-CoA + FADH2 | cytosol | 1.3.3.6, 1.3.8.1, 1.3.8.7, 1.3.99.-, 1.3.99.3 | k141_1209_106 or k141_743_38 | -
HACD2: 3-hydroxyacyl-CoA dehydrogenase (3-oxohexanoyl-CoA) | 3-Oxohexanoyl-CoA + H+ + NADH <=> (S)-3-Hydroxyhexanoyl-CoA + NAD+ | cytosol | 1.1.1.211, 1.1.1.35 | k141_1488_36 or k141_1513_26 or k141_654_75 | -
HACD2i: 3-hydroxyacyl-CoA dehydrogenase (3-oxohexanoyl-CoA) | (S)-3-Hydroxyhexanoyl-CoA + NAD+ => 3-Oxohexanoyl-CoA + H+ + NADH | cytosol | 1.1.1.211, 1.1.1.35 | k141_1488_36 or k141_654_75 or k141_936_39 | -
HACD1i: 3-hydroxyacyl-CoA dehydrogenase (acetoacetyl-CoA) | (S)-3-Hydroxybutanoyl-CoA + NAD+ => Acetoacetyl-CoA + H+ + NADH | cytosol | 1.1.1.35 | k141_1488_36 or k141_1513_26 or k141_654_75 or k141_936_39 | -
KAT1: 3-ketoacyl-CoA thiolase | Acetoacetyl-CoA + CoA => 2 Acetyl-CoA | cytosol | 2.3.1.9 | k141_1033_125 or k141_1488_35 or k141_654_74 | -
HACD8: 3-hydroxyacyl-CoA dehydrogenase (3-oxooctadecanoyl-CoA), peroxisomal | 3-Oxooctadecanoyl-CoA + H+ + NADH <=> (S)-3-Hydroxyoctadecanoyl-CoA + NAD+ | cytosol | 1.1.1.35 | k141_1488_36 or k141_1513_26 or k141_654_75 | -
HACD8i: 3-hydroxyacyl-CoA dehydrogenase (3-oxooctadecanoyl-CoA) | (S)-3-Hydroxyoctadecanoyl-CoA + NAD+ => 3-Oxooctadecanoyl-CoA + H+ + NADH | cytosol | 1.1.1.35 | k141_1488_36 or k141_1513_24 or k141_654_75 | -

Genes: k141_1033_125, k141_1488_35, k141_654_74, k141_1513_28, k141_1897_10, k141_1209_248, k141_1488_60, k141_1511_40, k141_1511_41, k141_1209_106, k141_743_38, k141_1625_103, k141_1625_99, k141_1488_22, k141_1209_103, k141_1513_24, k141_1513_25, k141_654_75, k141_781_65, k141_1488_36, k141_1513_26, k141_936_39, k141_539_49, k141_652_20, k141_539_47